One subsystem of Lactobacillus_SEED_model (SizheQiu/LbPtEPS), a genome-scale metabolic model of an organism or community that the file does not name: 16 reactions and 21 genes.
The model file names no subsystems; reactions are grouped by the subsystem or pathway that their identifiers have in BiGG, VMH, KEGG or MetaCyc, so a group may be only a fragment of its pathway.

reaction | equation | compartment | EC | gene rule | PMID
UDPglucose 4-epimerase | UDP-glucose ⇌ UDP-galactose | cytosol_0 | 5.1.3.2 | 1_2956 or 1_535 or 1_955 or 1_1789 | -
UDP-D-galactopyranose furanomutase | UDP-galactose ⇌ UDP-D-galacto-1,4-furanose | cytosol_0 | 5.4.99.9 | 1_938 or 1_983 | -
UTP alpha D galactose 1 phosphate uridylyltransferase | UTP + D-Galactose 1-phosphate ⇌ PPi + UDP-galactose | cytosol_0 | 2.7.7.10 | 1_2955 or 1_1548 | -
D-Galactose 6-phosphate ketol-isomerase | 6-Phospho-D-galactose ⇌ D-Tagatose 6-phosphate | cytosol_0 | 5.3.1.26 | 1_3010 | -
UTP:D-Tagatose 6-phosphate 1-phosphotransferase | UTP + D-Tagatose 6-phosphate ⇌ UDP + H+ + D-Tagatose 1,6-biphosphate | cytosol_0 | 2.7.1.11 | 1_808 or 1_1071 | -
CTP:D-Tagatose 6-phosphate 1-phosphotransferase | CTP + D-Tagatose 6-phosphate ⇌ H+ + CDP + D-Tagatose 1,6-biphosphate | cytosol_0 | 2.7.1.11 | 1_808 or 1_1071 | -
ATP:D-tagatose-6-phosphate 1-phosphotransferase | ATP + D-Tagatose 6-phosphate ⇌ ADP + H+ + D-Tagatose 1,6-biphosphate | cytosol_0 | 2.7.1.11, 2.7.1.144, 2.7.1.56 | (unknown gene and 1_1780) or 1_1624 or (1_1071 or 1_808) or 1_2957 | -
ITP:D-Tagatose 6-phosphate 1-phosphotransferase | ITP + D-Tagatose 6-phosphate ⇌ H+ + IDP + D-Tagatose 1,6-biphosphate | cytosol_0 | 2.7.1.11 | 1_1071 or 1_808 | -
Galactitol-1-phosphate:NAD oxidoreductase | NAD + Galactitol 1-phosphate ⇌ NADH + H+ + D-Tagatose 6-phosphate | cytosol_0 | 1.1.1.-, 1.1.1.251 | 1_3001 or 1_3001 | -
a-galactosidase (stachyose) | H2O + Stachyose → Galactose + Melitose | cytosol_0 | 3.2.1.22 | 1_2960 | -
melibiose galactohydrolase | H2O + Melibiose ⇌ D-Glucose + Galactose | cytosol_0 | 3.2.1.22 | 1_2960 | -
ATP:D-galactose 1-phosphotransferase | ATP + Galactose ⇌ ADP + H+ + D-Galactose 1-phosphate | cytosol_0 | 2.7.1.6 | 1_2957 | -
Raffinose galactohydrolase | H2O + Melitose → Sucrose + Galactose | cytosol_0 | 3.2.1.22 | 1_2960 | -
sucrose glucohydrolase | H2O + Sucrose → D-Glucose + D-Fructose | cytosol_0 | 3.2.1.10, 3.2.1.20, 3.2.1.48 | (1_146 or 1_161 or 1_164) or 1_3079 | -
2 dehydro 3 deoxy D galactonate 6 phosphate D glyceraldehyde 3 phosphate lyase pyruvate forming | 2-Dehydro-3-deoxy-D-galactonate 6-phosphate ⇌ Pyruvate + Glyceraldehyde3-phosphate | cytosol_0 | 4.1.2.21, 4.1.2.55 | 1_2824 | -
rxn03838 | H2O + Manninotriose → Galactose + Melibiose | cytosol_0 | 3.2.1.22 | 1_2960 | -

Genes: 1_808, 1_1071, 1_1780, 1_1624, 1_2957, 1_2956, 1_535, 1_955, 1_1789, 1_146, 1_161, 1_164, 1_3079, 1_938, 1_983, 1_3010, 1_2960, 1_3001, 1_2955, 1_1548, 1_2824

Subsystem: Galactose metabolism